A KEGG organism pathway
Organism: Vibrio cholerae O1 LMA3984-4 (Prokaryotes > Bacteria > other Gammaproteobacteria > Vibrio)
The steps and any description are KEGG's general ones. This genome's genes are matched to them by orthology.

## Reaction sequence 1 (genes listed for only part of it)
Step 1: D-Glucose 1-phosphate => UDP-glucose. UTP + D-Glucose 1-phosphate <=> Diphosphate + UDP-glucose (R00289, EC 2.7.7.9). Catalysed by UTP--glucose-1-phosphate uridylyltransferase: VCLMA_A0353.
Step 2: UDP-glucose => Amylose. Reaction R00292. No gene is listed for this step.
Step 3: From the substrate of step 1: D-Glucose 1-phosphate => ADP-glucose. ATP + D-Glucose 1-phosphate <=> Diphosphate + ADP-glucose (R00948, EC 2.7.7.27). Catalysed by glucose-1-phosphate adenylyltransferase: VCLMA_B0484.
Step 4: ADP-glucose => Amylose. ADP-glucose + Amylose <=> ADP + Amylose (R02421, EC 2.4.1.21). Catalysed by starch synthase: VCLMA_A1512.
Step 5: Amylose <=> Starch (R02110, EC 2.4.1.18). Catalysed by 1,4-alpha-glucan branching enzyme: VCLMA_B0013.

## Reaction sequence 2
Step 1: Starch => D-Glucose 1-phosphate. Starch + Orthophosphate <=> Amylose + D-Glucose 1-phosphate (R02111, EC 2.4.1.1). Catalysed by glycogen phosphorylase: VCLMA_B0011; 4-alpha-glucanotransferase: VCLMA_B0012.
Step 2: D-Glucose 1-phosphate <=> D-Glucose 6-phosphate (R08639, EC 5.4.2.2). Catalysed by phosphoglucomutase: VCLMA_A1831.

## Further reactions
* D-Glucose 6-phosphate <=> D-Fructose 6-phosphate (R00771, EC 5.3.1.9). Catalysed by glucose-6-phosphate isomerase: VCLMA_A0333.
* alpha,alpha'-Trehalose 6-phosphate => D-Glucose + D-Glucose 6-phosphate. H2O + alpha,alpha'-Trehalose 6-phosphate <=> D-Glucose + D-Glucose 6-phosphate (R00837, EC 3.2.1.93). Catalysed by trehalose-6-phosphate hydrolase: VCLMA_A0782.
* alpha,alpha-Trehalose => alpha,alpha'-Trehalose 6-phosphate. alpha,alpha-Trehalose + Protein N(pi)-phospho-L-histidine <=> alpha,alpha'-Trehalose 6-phosphate + Protein histidine (R02780, EC 2.7.1.201). Catalysed by sugar PTS system EIIA component: VCLMA_A0823; trehalose PTS system EIIBC or EIIBCA component: VCLMA_A0781.
* Cellobiose => 6-Phospho-beta-D-glucosyl-(1,4)-D-glucose. Protein N(pi)-phospho-L-histidine + Cellobiose <=> Protein histidine + 6-Phospho-beta-D-glucosyl-(1,4)-D-glucose (R11172, EC 2.7.1.205). Catalysed by cellobiose PTS system EIIA component: VCLMA_A1127; cellobiose PTS system EIIB component: VCLMA_A1125; cellobiose PTS system EIIC component: VCLMA_A1126.
* 6-Phospho-beta-D-glucosyl-(1,4)-D-glucose => D-Glucose 6-phosphate + D-Glucose. 6-Phospho-beta-D-glucosyl-(1,4)-D-glucose + H2O <=> D-Glucose + D-Glucose 6-phosphate (R00839, EC 3.2.1.86). Catalysed by 6-phospho-beta-glucosidase: VCLMA_A1128; 6-phospho-beta-glucosidase: VCLMA_A1353.
* Starch <=> Dextrin + Maltose (R02112, EC 3.2.1.1). Catalysed by alpha-amylase: VCLMA_B0222, VCLMA_B0633.
* Maltose => Maltose 6'-phosphate. Protein N(pi)-phospho-L-histidine + Maltose <=> Protein histidine + Maltose 6'-phosphate (R04111, EC 2.7.1.208). Catalysed by sugar PTS system EIIA component: VCLMA_A0823.
* Maltose => D-Glucose + Amylose. Amylose + n D-Glucose <=> n Maltose (R05196, EC 2.4.1.25). Catalysed by 4-alpha-glucanotransferase: VCLMA_B0012.
* Maltodextrin => Maltose. Maltodextrin + H2O <=> Maltose (R11262, EC 3.2.1.1). Catalysed by alpha-amylase: VCLMA_B0222, VCLMA_B0633.
* Sucrose => D-Glucose + D-Fructose. Sucrose + H2O <=> D-Fructose + D-Glucose (R00801, EC 3.2.1.26). Catalysed by beta-fructofuranosidase: VCLMA_B0445.
* D-Fructose => D-Fructose 6-phosphate. ATP + D-Fructose <=> ADP + D-Fructose 6-phosphate (R00760, EC 2.7.1.4). Catalysed by fructokinase: VCLMA_A0236, VCLMA_B0446.
* Sucrose => Sucrose 6-phosphate. Sucrose + Protein N(pi)-phospho-L-histidine <=> Sucrose 6-phosphate + Protein histidine (R00811, EC 2.7.1.211). Catalysed by sucrose PTS system EIIBCA or EIIBC component: VCLMA_B0443.
* Sucrose 6-phosphate => D-Fructose + D-Glucose 6-phosphate. Sucrose 6-phosphate + H2O <=> D-Fructose + D-Glucose 6-phosphate (R03921, EC 3.2.1.26). Catalysed by beta-fructofuranosidase: VCLMA_B0445.

## Compounds on the reference map, across all species
UDP-glucose; D-Glucose; D-Fructose 6-phosphate; Sucrose; D-Glucose 6-phosphate; D-Fructose; D-Glucose 1-phosphate; Cellobiose; Maltose; Isomaltose; Starch; Dextran; GDP-glucose; ADP-glucose; CDP-glucose; beta-D-Glucose 1-phosphate; alpha,alpha'-Trehalose 6-phosphate; Amylose; Dextrin; Cellulose; beta-D-Glucoside; 1,3-beta-D-Glucan; Cyclomaltodextrin; alpha,alpha-Trehalose; alpha-D-Glucose 1,6-bisphosphate; Levanbiose; Cellodextrin; Maltodextrin; Sucrose 6'-phosphate; Maltose 6'-phosphate; (2,1-beta-D-Fructosyl)n; 6-Phospho-beta-D-glucosyl-(1,4)-D-glucose; 3-Ketosucrose; Levan; 1-alpha-D-[(1->4)-alpha-D-Glucosyl](n-1)-alpha-D-glucopyranoside; Sucrose 6-phosphate; alpha-Maltose 1-phosphate

The pathway described above: Starch and sucrose metabolism - Vibrio cholerae O1 LMA3984-4
KEGG pathway vcl00500
Class: Metabolism > Carbohydrate metabolism

## Modules complete in this genome
* Glycogen biosynthesis, glucose-1P => glycogen/starch (M00854)

## Related pathways
* Glycolysis / Gluconeogenesis; Mycolic acid biosynthesis; Amino sugar and nucleotide sugar metabolism
